Cardiolipin Biosynthesis CL(14:0/i-14:0/21:0/a-25:0) (PW204774)

Organism: Homo sapiens
Category: Metabolic

Description:
Cardiolipin (CL) is an important component of the inner mitochondrial membrane where it constitutes about 20% of the total lipid composition. It is essential for the optimal function of numerous enzymes that are involved in mitochondrial energy metabolism (Wikipedia). Cardiolipin biosynthesis occurs mainly in the mitochondria, but there also exists an alternative synthesis route for CDP-diacylglycerol that takes place in the endoplasmic reticulum. This second route may supplement this pathway. All membrane-localized enzymes are coloured dark green in the image. First, dihydroxyacetone phosphate (or glycerone phosphate) from glycolysis is used by the cytosolic enzyme glycerol-3-phosphate dehydrogenase [NAD(+)] to synthesize sn-glycerol 3-phosphate. Second, the mitochondrial outer membrane enzyme glycerol-3-phosphate acyltransferase esterifies an acyl-group to the sn-1 position of sn-glycerol 3-phosphate to form 1-acyl-sn-glycerol 3-phosphate (lysophosphatidic acid or LPA). Third, the enzyme 1-acyl-sn-glycerol-3-phosphate acyltransferase converts LPA into phosphatidic acid (PA or 1,2-diacyl-sn-glycerol 3-phosphate) by esterifying an acyl-group to the sn-2 position of the glycerol backbone. PA is then transferred to the inner mitochondrial membrane to continue cardiolipin synthesis. Fourth, magnesium-dependent phosphatidate cytidylyltransferase catalyzes the conversion of PA into CDP-diacylglycerol. Fifth, CDP-diacylglycerol--glycerol-3-phosphate 3-phosphatidyltransferase synthesizes phosphatidylglycerophosphate (PGP). Sixth, phosphatidylglycerophosphatase and protein-tyrosine phosphatase dephosphorylates PGP to form phosphatidylglycerol (PG). Last, cardiolipin synthase catalyzes the synthesis of cardiolipin by transferring a phosphatidyl group from a second CDP-diacylglycerol to PG. It requires a divalent metal cation cofactor.

References:
PMID 16678169, PMID 21173190, PMID 22409430, PMID 16460752